One subsystem of Path2Models BMID000000141926, a genome-scale metabolic model of Mycobacterium sp. (strain KMS): 26 reactions and 67 genes.
The model assigns no subsystems; reactions are grouped by the KEGG pathway of their KEGG reaction, so a group may be only a fragment of its pathway. Arrows are two-way because the pipeline did not curate directions.

1. L-Glutamate:ammonia ligase (ADP-forming), EC 6.3.1.2
   H(+) + L-glutamine zwitterion + ADP + phosphate <-> NH4(+) + ATP + L-glutamate  (intracellular)
   Genes: Mkms_0243 or Mkms_0523 or Mkms_0887 or Mkms_2103 or Mkms_2798 or Mkms_3382 or Mkms_3390 or Mkms_4981 or Mkms_5433 or MetaCyc_GH4X_246_MONOMER or MetaCyc_GH4X_2815_MONOMER or MetaCyc_GH4X_527_MONOMER or MetaCyc_GH4X_892_MONOMER or MetaCyc_GH4X_2116_MONOMER or MetaCyc_GH4X_3407_MONOMER or MetaCyc_GH4X_3415_MONOMER or MetaCyc_GH4X_5031_MONOMER or MetaCyc_GH4X_5490_MONOMER

2. L-Glutamate:NADP+ oxidoreductase (transaminating), EC 1.4.1.13
   H(+) + 2-oxoglutarate + L-glutamine zwitterion + NADPH <-> NADP(+) + 2 L-glutamate  (intracellular)
   Genes: Mkms_3102 or Mkms_3103 or Mkms_5153 or Mkms_5154 or Mkms_3687 or Mkms_4353 or Mkms_2101 or Mkms_3361 or MetaCyc_GH4X_5005_MONOMER or MetaCyc_GH4X_5033_MONOMER or MetaCyc_GH4X_5034_MONOMER

3. L-glutamate:NAD+ oxidoreductase (transaminating), EC 1.4.1.14
   H(+) + NADH(2-) + 2-oxoglutarate + L-glutamine zwitterion <-> NAD(+) + 2 L-glutamate  (intracellular)
   Genes: Mkms_3102 or Mkms_3103 or Mkms_5153 or Mkms_5154 or Mkms_3687 or Mkms_4353 or Mkms_2101 or Mkms_3361 or MetaCyc_GH4X_3125_MONOMER or MetaCyc_GH4X_3126_MONOMER or MetaCyc_GH4X_5209_MONOMER or MetaCyc_GH4X_5210_MONOMER

4. L-glutamate:NAD+ oxidoreductase (deaminating), EC 1.4.1.2, 1.4.1.3, 1.4.1.4
   H2O + NAD(+) + L-glutamate <-> H(+) + NADH(2-) + NH4(+) + 2-oxoglutarate  (intracellular)
   Genes: Mkms_3687 or Mkms_4353 or Mkms_3102 or Mkms_3103 or Mkms_5153 or Mkms_5154 or MetaCyc_GH4X_3718_MONOMER

5. L-Glutamate:NADP+ oxidoreductase (deaminating), EC 1.4.1.13, 1.4.1.2, 1.4.1.3, 1.4.1.4
   H2O + NADP(+) + L-glutamate <-> H(+) + NH4(+) + 2-oxoglutarate + NADPH  (intracellular)
   Genes: Mkms_4353 or Mkms_3102 or Mkms_3103 or Mkms_3687 or Mkms_5153 or Mkms_5154 or MetaCyc_GH4X_5005_MONOMER or MetaCyc_GH4X_4394_MONOMER or MetaCyc_GH4X_5033_MONOMER or MetaCyc_GH4X_5034_MONOMER

6. L-glutamate:ferredoxin oxidoreductase (transaminating), EC 1.4.7.1
   2 H(+) + 2 reduced ferredoxin + 2-oxoglutarate + L-glutamine zwitterion <-> 2 oxidized ferredoxin + 2 L-glutamate  (intracellular)
   Genes: MetaCyc_GH4X_5414_MONOMER

7. nitrite:ferredoxin oxidoreductase, EC 1.7.7.2
   nitrite + 2 oxidized ferredoxin + H2O <-> 2 reduced ferredoxin + nitrate  (intracellular)
   Genes: Mkms_1277 or Mkms_1278 or Mkms_1279 or Mkms_1280

8. Ammonia:ferredoxin oxidoreductase, EC 1.7.7.1
   7 H(+) + nitrite + 6 reduced ferredoxin <-> NH4(+) + 6 oxidized ferredoxin + 2 H2O  (intracellular)
   Genes: Mkms_0268 or Mkms_0269 or Mkms_3293 or MetaCyc_GH4X_3566_MONOMER

9. Formamide amidohydrolase, EC 3.5.1.49
   formamide + H2O <-> NH4(+) + formate  (intracellular)
   Genes: Mkms_2309 or MetaCyc_GH4X_2443_MONOMER or MetaCyc_GH4X_2718_MONOMER or MetaCyc_GH4X_2326_MONOMER

10. NIRBD-RXN.c, EC 1.6.6.-, 1.7.1.4
   5 H(+) + 3 NADH(2-) + nitrite <-> NH4(+) + 2 H2O + 3 NAD(+)  (intracellular)
   Genes: Mkms_0268 or Mkms_0269 or Mkms_3293

11. nitrite:NAD+ oxidoreductase, EC 1.17.3.2, 1.7.1.1, 1.7.1.2
   H(+) + NADH(2-) + nitrate <-> nitrite + H2O + NAD(+)  (intracellular)
   Genes: Mkms_1277 or Mkms_1278 or Mkms_1279 or Mkms_1280

12. nitrous-oxide:NAD+ oxidoreductase, EC 1.7.1.14, 1.7.2.5, 1.7.99.7
   H2O + dinitrogen oxide + NAD(+) <-> H(+) + NADH(2-) + 2 nitric oxide  (intracellular)
   Genes: Mkms_1593

13. nitrous-oxide:ferricytochrome-c oxidoreductase, EC 1.7.2.5
   H2O + 2 ferricytochrome c + dinitrogen oxide <-> 2 H(+) + 2 nitric oxide + 2 ferrocytochrome c  (intracellular)
   Genes: Mkms_1593

14. ammonia:ferricytochrome-c oxidoreductase, EC 1.7.2.2
   6 H(+) + nitrite + 6 ferrocytochrome c <-> NH4(+) + 2 H2O + 6 ferricytochrome c  (intracellular)
   Genes: Mkms_0268 or Mkms_0269 or Mkms_3293

15. Nitrite reductase (NAD(P)H), EC 1.7.1.4
   5 H(+) + nitrite + 3 NADPH <-> NH4(+) + 2 H2O + 3 NADP(+)  (intracellular)
   Genes: Mkms_0268 or Mkms_0269 or Mkms_3293 or MetaCyc_GH4X_271_MONOMER or MetaCyc_GH4X_272_MONOMER or MetaCyc_GH4X_3318_MONOMER

16. nitrite:NADP+ oxidoreductase, EC 1.7.1.1, 1.7.1.2, 1.7.1.3
   H(+) + nitrate + NADPH <-> nitrite + H2O + NADP(+)  (intracellular)
   Genes: Mkms_1277 or Mkms_1278 or Mkms_1279 or Mkms_1280

17. nitrous-oxide:NADP+ oxidoreductase, EC 1.7.1.14, 1.7.2.5
   H2O + NADP(+) + dinitrogen oxide <-> H(+) + 2 nitric oxide + NADPH  (intracellular)
   Genes: Mkms_1593 or MetaCyc_GH4X_1602_MONOMER

18. R09808, EC 1.7.1.14
   dinitrogen oxide + dinitrogen <-> hydrogen azide + nitric oxide  (intracellular)
   Genes: Mkms_1593

19. R09809, EC 1.7.1.14
   H2O + dinitrogen oxide <-> NH4(+) + nitric oxide  (intracellular)
   Genes: Mkms_1593

20. Nitrile aminohydrolase, EC 3.5.5.1, 3.5.5.2, 3.5.5.5, 3.5.5.7
   2 H2O + a nitrile <-> NH4(+) + fatty acid anion  (intracellular)
   Genes: MetaCyc_GH4X_665_MONOMER

21. carbamate hydro-lyase, EC 3.5.1.110, 4.2.1.104
   2 H(+) + carbamate <-> CO(2) + NH4(+)  (intracellular)

22. carbonate hydro-lyase (carbon-dioxide-forming), EC 1.6.5.4, 4.2.1.1
   H(+) + bicarbonate <-> CO(2) + H2O  (intracellular)
   Genes: Mkms_3995 or Mkms_4831 or MetaCyc_GH4X_4034_MONOMER or MetaCyc_GH4X_4191_MONOMER or MetaCyc_GH4X_4879_MONOMER

23. Cyanate C-N-lyase, EC 4.2.1.104
   H(+) + CO(2) + carbamate <-> H(+) + isocyanic acid + bicarbonate  (intracellular)
   Genes: Mkms_0731

24. Carbon-dioxide:ammonia ligase (ADP-forming,carbamate-phosphorylating), EC 6.3.4.16
   3 H(+) + carbamoyl phosphate(2-) + 2 ADP + phosphate <-> CO(2) + NH4(+) + H2O + 2 ATP  (intracellular)
   Genes: MetaCyc_GH4X_1314_MONOMER or MetaCyc_GH4X_3289_MONOMER or MetaCyc_GH4X_3735_MONOMER

25. nitrite:acceptor oxidoreductase, EC 1.7.99.4
   nitrite + H2O + an oxidized electron acceptor <-> nitrate + AH2  (intracellular)
   Genes: Mkms_1277 or Mkms_1278 or Mkms_1279 or Mkms_1280 or MetaCyc_GH4X_1285_MONOMER or MetaCyc_GH4X_1287_MONOMER

26. ethylnitronate:oxygen 2-oxidoreductase (nitrite-forming), EC 1.13.12.16
   H(+) + nitrite + H2O + flavin mononucleotide + acetaldehyde <-> FMNH2 + nitroethane + dioxygen  (intracellular)
   Genes: Mkms_1232 or Mkms_4142

Subsystem: Nitrogen metabolism